Riboflavin, FMN and FAD metabolism in Leptospira interrogans serovar Lai str. 56601
Subsystem of Leptospira interrogans serovar Lai str. 56601 SEED model (ModelSEED/ProjectNotebooks), a genome-scale metabolic model of Leptospira interrogans serovar Lai str. 56601. It holds 8 reactions and 6 genes.

1. GTP 7,8-8,9-dihydrolase (pyrophosphate-forming), EC 3.5.4.25
   3 H2O + GTP → PPi + Formate + H+ + 2,5-Diamino-6-(5'-phosphoribosylamino)-4-pyrimidineone  (cytosol)
   Genes: peg.1147

2. 2,5-Diamino-6-hydroxy-4-(5-phosphoribosylamino)-pyrimidine, EC 3.5.4.26
   H2O + H+ + 2,5-Diamino-6-(5'-phosphoribosylamino)-4-pyrimidineone → NH3 + 5-Amino-6--5-phosphoribosylaminouracil  (cytosol)
   Genes: peg.1144 and peg.4018

3. 5-amino-6-(5-phosphoribitylamino)uracil:NADP+ 1'-oxidoreductase, EC 1.1.1.193
   NADP + 5-Amino-6--5-phosphoribitylaminouracil ⇌ NADPH + H+ + 5-Amino-6--5-phosphoribosylaminouracil  (cytosol)
   Genes: peg.4018

4. 3,4-Dihydroxy-2-butanone 4-phosphate synthase, EC 4.1.99.12
   D-Ribulose5-phosphate → Formate + H+ + 3-4-dihydroxy-2-butanone4-phosphate  (cytosol)
   Genes: peg.1147

5. 6,7-Dimethyl-8-(1-D-ribityl)lumazine:6,7-dimethyl-8-(1-D-ribityl), EC 2.5.1.9
   4--1-D-Ribitylamino-5-aminouracil + 3-4-dihydroxy-2-butanone4-phosphate ⇌ 2 H2O + Phosphate + H+ + 6-7-Dimethyl-8--1-D-ribityllumazine  (cytosol)
   Genes: peg.463

6. 6,7-Dimethyl-8-(1-D-ribityl)lumazine:6,7-dimethyl-8-(1-D-ribityl), EC 2.5.1.9
   2 6-7-Dimethyl-8--1-D-ribityllumazine → Riboflavin + 4--1-D-Ribitylamino-5-aminouracil  (cytosol)
   Genes: peg.1145

7. ATP:riboflavin 5'-phosphotransferase, EC 2.7.1.26
   ATP + Riboflavin ⇌ ADP + FMN  (cytosol)
   Genes: peg.3448

8. ATP:FMN adenylyltransferase, EC 2.7.7.2
   ATP + FMN → PPi + FAD  (cytosol)
   Genes: peg.3448